38323.36 (emmamglass/PATHGENN): Fatty acid biosynthesis
Organism: Bartonella henselae
40 reactions and 18 genes.
The model file names no subsystems; reactions are grouped by the subsystem or pathway that their identifiers have in BiGG, VMH, KEGG or MetaCyc, so a group may be only a fragment of its pathway.
The model names genes by KEGG entries, such as bhe:BH16340. These are probably homologs, not this organism's own genes.

reaction | equation | compartment | EC | gene rule | PMID
rxn38011_c: ACCOACr | H2CO3 + ATP + Acetyl-CoA -> Malonyl-CoA + ADP + Phosphate + H+ | cytosol | 6.4.1.2 | bhe:BH16340 or bhe:BH08060 or bhe:BH08050 or bhe:BH00340 | -
rxn30156_c: FabD | H+ + Malonyl-CoA + ACP <-> CoA + Malonyl-acyl-carrierprotein- | cytosol | 2.3.1.39, 2.3.1.85, 2.3.1.86 | bhe:BH05340 | -
rxn38482_c: 3-oxo-hexanoyl-[acyl-carrier protein] synthase | Butyryl-ACP + Malonyl-acyl-carrierprotein- <-> CO2 + 3-Oxohexanoyl-[acp] + ACP | cytosol | 2.3.1.179, 2.3.1.180, 2.3.1.41 | bhe:BH01280 or bhe:BH05370 or bhe:BH07450 or bhe:BH07440 | -
rxn38484_c: 3-Hydroxyhexanoyl-[Acyl-Carrier Protein] Reductase | D-3-Hydroxyhexanoyl-[acp] + NADP <-> 3-Oxohexanoyl-[acp] + NADPH | cytosol | 1.1.1.100, 2.3.1.85, 2.3.1.86 | hmi:soil367_06540 or tti:THITH_04725 or bhe:BH05350 | -
rxn31276_c: 3-oxoacyl-[acyl-carrier-protein] synthase | Myristoyl-ACP + Malonyl-acyl-carrierprotein- <-> CO2 + 3-oxohexadecanoyl-acp + ACP | cytosol | 2.3.1.179, 2.3.1.180, 2.3.1.41 | bhe:BH01280 or bhe:BH05370 or bhe:BH07450 or bhe:BH07440 | -
rxn31257_c: (3R)-3-Hydroxypalmitoyl-[acyl-carrier-protein]:NADP+ oxidoreductase | R-3-hydroxypalmitoyl-acyl-carrierprotein- + NADP + 2 H+ <-> 3-oxohexadecanoyl-acp + NADPH | cytosol | 1.1.1.100, 2.3.1.85, 2.3.1.86 | hmi:soil367_06540 or tti:THITH_04725 or bhe:BH05350 | -
rxn38486_c: 3-oxo-decanoyl-[acyl-carrier protein] synthase | Octanoyl-ACP + Malonyl-acyl-carrierprotein- <-> CO2 + 3-oxodecanoyl-acp + ACP | cytosol | 2.3.1.179, 2.3.1.180, 2.3.1.41 | bhe:BH01280 or bhe:BH05370 or bhe:BH07450 or bhe:BH07440 | -
rxn31255_c: (3R)-3-Hydroxydecanoyl-[acyl-carrier-protein]:NADP+ oxidoreductase | (R)-3-Hydroxydecanoyl-[acyl-carrier protein] + NADP <-> 3-oxodecanoyl-acp + NADPH + H+ | cytosol | 1.1.1.100, 2.3.1.85, 2.3.1.86 | hmi:soil367_06540 or tti:THITH_04725 or bhe:BH05350 | -
rxn38490_c: Beta-Ketoacyl-Acp Synthetase | Dodecanoyl-ACP + Malonyl-acyl-carrierprotein- <-> CO2 + 3-oxotetradecanoyl-acp + ACP | cytosol | 2.3.1.179, 2.3.1.180, 2.3.1.41 | bhe:BH01280 or bhe:BH05370 or bhe:BH07450 or bhe:BH07440 | -
rxn38492_c: 3-Oxo-Meristoyl-[Acyl-Carrier Protein] Reductase | HMA + NADP <-> 3-oxotetradecanoyl-acp + NADPH | cytosol | 1.1.1.100, 2.3.1.85, 2.3.1.86 | hmi:soil367_06540 or tti:THITH_04725 or bhe:BH05350 | -
rxn38485_c: 3-oxo-octanoyl-[acyl-carrier protein] synthase | Hexanoyl-ACP + H+ + Malonyl-acyl-carrierprotein- <-> CO2 + 3-oxooctanoyl-acp + ACP | cytosol | 2.3.1.179, 2.3.1.180, 2.3.1.41 | bhe:BH01280 or bhe:BH05370 or bhe:BH07450 or bhe:BH07440 | -
rxn31256_c: (3R)-3-Hydroxyoctanoyl-[acyl-carrier-protein]:NADP+ oxidoreductase | (R)-3-Hydroxyoctanoyl-[acyl-carrier protein] + NADP <-> 3-oxooctanoyl-acp + NADPH + H+ | cytosol | 1.1.1.100, 2.3.1.85, 2.3.1.86 | hmi:soil367_06540 or tti:THITH_04725 or bhe:BH05350 | -
rxn37965_c: Acetoacetyl-[Acyl-Carrier Protein] Synthase | Acetyl-ACP + Malonyl-acyl-carrierprotein- <-> CO2 + Acetoacetyl-ACP + ACP | cytosol | 2.3.1.179, 2.3.1.180, 2.3.1.41 | bhe:BH01280 or bhe:BH05370 or bhe:BH07450 or bhe:BH07440 | -
rxn31254_c: (3R)-3-Hydroxybutanoyl-[acyl-carrier protein]:NADP+ oxidoreductase | (R)-3-Hydroxybutanoyl-[acyl-carrier protein] + NADP <-> Acetoacetyl-ACP + NADPH | cytosol | 1.1.1.100, 2.3.1.85, 2.3.1.86 | hmi:soil367_06540 or tti:THITH_04725 or bhe:BH05350 | -
rxn38487_c: 3-oxo-dodecanoyl-[acyl-carrier protein] synthase | Decanoyl-ACP + Malonyl-acyl-carrierprotein- <-> CO2 + 3-oxododecanoyl-acp + ACP | cytosol | 2.3.1.179, 2.3.1.180, 2.3.1.41 | bhe:BH01280 or bhe:BH05370 or bhe:BH07450 or bhe:BH07440 | -
rxn38489_c: 3-Oxo-Dodecanoyl-[Acyl-Carrier Protein] Reductase | D-3-Hydroxydodecanoyl-[acp] + NADP <-> 3-oxododecanoyl-acp + NADPH | cytosol | 1.1.1.100, 2.3.1.85, 2.3.1.86 | hmi:soil367_06540 or tti:THITH_04725 or bhe:BH05350 | -
rxn30096_c: 3-Oxoacyl-[Acyl-Carrier-Protein] Synthase Homolog | hexadecanoyl-acp + H+ + Malonyl-acyl-carrierprotein- <-> 3-Oxostearoyl-[acp] + CO2 + ACP | cytosol | 2.3.1.-, 2.3.1.179, 2.3.1.41 | bhe:BH01280 or bhe:BH05370 or bhe:BH07450 or bhe:BH07440 | -
rxn37337_c: Acyl-Coenzyme A Ligase | Palmitate + ATP + CoA -> Palmitoyl-CoA + PPi + AMP + H+ | cytosol | 6.2.1.3 | bgm:CAL15_20670 | -
rxn31275_c: C-acyltransferase(decarboxylating, oxoacyl- and enoyl-reducing) | NAD + Myristoyl-ACP <-> (2E)-Tetradecenoyl-[acp] + NADH + 2 H+ | cytosol | 1.3.1.9, 2.3.1.86 | bhe:BH01270 or bhe:BH04310 | -
rxn30116_c: C-acyltransferase(decarboxylating, oxoacyl- and enoyl-reducing and | NADP + Myristoyl-ACP <-> NADPH + 2 H+ + (2E)-Tetradecenoyl-[acp] | cytosol | 1.3.1.10, 2.3.1.85 | bhe:BH01270 or bhe:BH04310 or mrm:A7982_02081 | -
rxn31326_c: Fatty-Acid Synthase | HMA <-> H2O + (2E)-Tetradecenoyl-[acp] | cytosol | 2.3.1.85, 2.3.1.86, 4.2.1.59 | bhe:BH06300 or bhe:BH01290 | -
rxn31323_c: Fatty-Acid Synthase | (R)-3-Hydroxyoctanoyl-[acyl-carrier protein] <-> H2O + (2E)-Octenoyl-[acp] | cytosol | 2.3.1.85, 2.3.1.86, 4.2.1.58 | bhe:BH06300 or bhe:BH01290 | -
rxn34718_c: Enoyl-[Acyl-Carrier-Protein] Reductase (Nadph) (N-C8:0) | (2E)-Octenoyl-[acp] + NADPH + H+ <-> NADP + Octanoyl-ACP | cytosol | 1.3.1.10, 1.3.1.39, 2.3.1.85 | bhe:BH01270 or bhe:BH04310 or mrm:A7982_02081 | -
rxn25746_c: Trans Oct-2-Enoyl-[Acp] Reductase | NAD + Octanoyl-ACP <-> NADH + H+ + (2E)-Octenoyl-[acp] | cytosol | 1.3.1.9, 2.3.1.86 | bhe:BH01270 or bhe:BH04310 | -
rxn31322_c: Fatty-Acid Synthase | D-3-Hydroxyhexanoyl-[acp] <-> H2O + (2E)-Hexenoyl-[acp] | cytosol | 2.3.1.85, 2.3.1.86, 4.2.1.58 | bhe:BH06300 or bhe:BH01290 | -
rxn34717_c: Enoyl-[Acyl-Carrier-Protein] Reductase (Nadph) (N-C6:0) | (2E)-Hexenoyl-[acp] + NADPH + H+ <-> NADP + Hexanoyl-ACP | cytosol | 1.3.1.10, 1.3.1.39, 2.3.1.85 | bhe:BH01270 or bhe:BH04310 or mrm:A7982_02081 | -
rxn25745_c: Trans Hex-2-Enoyl-[Acp]-Reductase | NAD + Hexanoyl-ACP <-> NADH + H+ + (2E)-Hexenoyl-[acp] | cytosol | 1.3.1.9, 2.3.1.86 | bhe:BH01270 or bhe:BH04310 | -
rxn31324_c: Fatty-Acid Synthase | (R)-3-Hydroxydecanoyl-[acyl-carrier protein] <-> H2O + H+ + (2E)-Decenoyl-[acp] | cytosol | 2.3.1.85, 2.3.1.86, 4.2.1.58 | bhe:BH06300 or bhe:BH01290 | -
rxn31272_c: 2enoyl-acp reductase (c10:0) | NAD + Decanoyl-ACP <-> (2E)-Decenoyl-[acp] + NADH + 2 H+ | cytosol | 1.3.1.9, 2.3.1.86 | bhe:BH01270 or bhe:BH04310 | -
rxn34709_c: Enoyl-[Acyl-Carrier-Protein] Reductase (Nadph) (N-C10:0) | NADPH + 2 H+ + (2E)-Decenoyl-[acp] <-> NADP + Decanoyl-ACP | cytosol | 1.3.1.10, 2.3.1.85 | bhe:BH01270 or bhe:BH04310 or mrm:A7982_02081 | -
rxn07455_c: decenoyl-[acyl-carrier-protein] delta2-trans-delta3-cis-isomerase | (2E)-Decenoyl-[acp] <-> cis-3-Decenoyl-[acyl-carrier protein] | cytosol | 5.3.3.14 | bhe:BH01290 | -
rxn31321_c: Crotonoyl-[Acyl-Carrier-Protein] Hydratase | (R)-3-Hydroxybutanoyl-[acyl-carrier protein] <-> H2O + But-2-enoyl-[acyl-carrier protein] | cytosol | 4.2.1.58 | bhe:BH06300 or bhe:BH01290 | -
rxn31253_c: 2enoyl-acp reductase (c4:0) | NAD + Butyryl-ACP <-> But-2-enoyl-[acyl-carrier protein] + NADH + 2 H+ | cytosol | 1.3.1.9, 2.3.1.86 | bhe:BH01270 or bhe:BH04310 | -
rxn34716_c: Enoyl-[Acyl-Carrier-Protein] Reductase (Nadph) (N-C4:0) | NADPH + 2 H+ + But-2-enoyl-[acyl-carrier protein] <-> NADP + Butyryl-ACP | cytosol | 1.3.1.10 | bhe:BH01270 or bhe:BH04310 or mrm:A7982_02081 | -
rxn31325_c: Fatty-Acid Synthase | D-3-Hydroxydodecanoyl-[acp] <-> H2O + (2E)-Dodecenoyl-[acp] | cytosol | 2.3.1.85, 2.3.1.86, 4.2.1.58 | bhe:BH06300 or bhe:BH01290 | -
rxn25749_c: Trans Dodec-2-Enoyl-[Acp] Reductase | NAD + Dodecanoyl-ACP <-> (2E)-Dodecenoyl-[acp] + NADH + 2 H+ | cytosol | 1.3.1.9, 2.3.1.86 | bhe:BH01270 or bhe:BH04310 | -
rxn34710_c: Enoyl-[Acyl-Carrier-Protein] Reductase (Nadph) (N-C12:0) | NADPH + 2 H+ + (2E)-Dodecenoyl-[acp] <-> NADP + Dodecanoyl-ACP | cytosol | 1.3.1.10, 1.3.1.39, 2.3.1.85 | bhe:BH01270 or bhe:BH04310 or mrm:A7982_02081 | -
rxn31327_c: Fatty-Acid Synthase | 2 H+ + R-3-hydroxypalmitoyl-acyl-carrierprotein- <-> H2O + (2E)-Hexadecenoyl-[acp] | cytosol | 2.3.1.85, 2.3.1.86, 4.2.1.61 | bhe:BH06300 or bhe:BH01290 | -
rxn31887_c: Hexadecanoyl-[Acyl-Carrier Protein:Malonyl-Coa | (2E)-Hexadecenoyl-[acp] + NADPH + H+ <-> NADP + hexadecanoyl-acp | cytosol | 1.3.1.10, 2.3.1.85 | bhe:BH01270 or bhe:BH04310 or mrm:A7982_02081 | -
rxn31277_c: 2enoyl-acp reductase (c16:0) | NAD + hexadecanoyl-acp <-> NADH + H+ + (2E)-Hexadecenoyl-[acp] | cytosol | 1.3.1.9, 2.3.1.86 | bhe:BH01270 or bhe:BH04310 | -